Folate Metabolism in an organism or community that the file does not name
Subsystem of NT5008 (franciscozorrilla/melanie_screen_GEMs), a genome-scale metabolic model of an organism or community that the file does not name. It holds 16 reactions and 8 genes.
The model file names no subsystems; reactions are grouped by the subsystem or pathway that their identifiers have in BiGG, VMH, KEGG or MetaCyc, so a group may be only a fragment of its pathway.

reaction | equation | compartment | EC | gene rule | PMID
AKP1: Alkaline phosphatase  Dihydroneopterin | 2-Amino-4-hydroxy-6-(erythro-1,2,3-trihydroxypropyl)dihydropteridine triphosphate + 3 H2O → Dihydroneopterin + 2 H+ + 3 Phosphate | cytosol | 3.1.3.1 | NZ_AAXG02000032_1_147 | -
FTHFLi: Formate-tetrahydrofolate ligase | ATP + Formate + 5,6,7,8-Tetrahydrofolate → 10-Formyltetrahydrofolate + ADP + Phosphate | cytosol | 6.3.4.3 | NZ_AAXG02000001_1_42 | -
MTHFC: Methenyltetrahydrofolate cyclohydrolase | H2O + 5,10-Methenyltetrahydrofolate ⇌ 10-Formyltetrahydrofolate + H+ | cytosol | 3.5.4.9 | NZ_AAXG02000012_1_181 | -
GCALDD: Glycolaldehyde dehydrogenase | Glycolaldehyde + H2O + NAD+ → Glycolate + 2 H+ + NADH | cytosol | 1.2.1.21 | NZ_AAXG02000005_1_35 | -
GLYCL: Glycine Cleavage System | Glycine + NAD+ + 5,6,7,8-Tetrahydrofolate → CO2 + 5,10-Methylenetetrahydrofolate + NADH + Ammonium | cytosol | 2.1.2.10 | - | -
MTHFD: Methylenetetrahydrofolate dehydrogenase (NADP) | 5,10-Methylenetetrahydrofolate + NADP+ ⇌ 5,10-Methenyltetrahydrofolate + NADPH | cytosol | 1.5.1.5 | NZ_AAXG02000012_1_181 | -
THFAT: Tetrahydrofolate aminomethyltransferase | H2O + 5,10-Methenyltetrahydrofolate → 5-Formyltetrahydrofolate + H+ | cytosol | 2.1.2.10 | NZ_AAXG02000012_1_203 | -
FTHFCL: 5 formethyltetrahydrofolate cyclo ligase | 5-Formyltetrahydrofolate + ATP → ADP + 5,10-Methenyltetrahydrofolate + Phosphate | cytosol | 6.3.3.2 | NZ_AAXG02000006_1_69 | -
MTHFD2i: Methylenetetrahydrofolate dehydrogenase  NAD | 5,10-Methylenetetrahydrofolate + NAD+ → 5,10-Methenyltetrahydrofolate + NADH | cytosol | 1.5.1.15 | - | -
MTHFR2: 5,10-methylenetetrahydrofolate reductase (NADH) | 2 H+ + 5,10-Methylenetetrahydrofolate + NADH → 5-Methyltetrahydrofolate + NAD+ | cytosol | 1.5.1.20 | NZ_AAXG02000032_1_294 | -
MTHFR2_1: 5,10-methylenetetrahydrofolate reductase (NADH) | H+ + 5,10-Methylenetetrahydrofolate + NADH → 5-Methyltetrahydrofolate + NAD+ | cytosol | 1.5.1.20 | NZ_AAXG02000032_1_294 | -
MTHFR3: 5 10 methylenetetrahydrofolatereductase  NADPH | 2 H+ + 5,10-Methylenetetrahydrofolate + NADPH → 5-Methyltetrahydrofolate + NADP+ | cytosol | 1.5.1.20 | NZ_AAXG02000032_1_294 | -
HPPK: 2-amino-4-hydroxy-6-hydroxymethyldihydropteridine diphosphokinase | ATP + 2 Amino 4 hydroxy 6 hydroxymethyl 7 8 dihydropteridine → AMP + H+ + 2 Amino 4 hydroxy 6 hydroxymethyl 7 8 dihydropteridine diphosphate C7H8N5O8P2 | cytosol | - | - | -
FOLD3: Dihydropteroate synthase | 4-Aminobenzoate + 2 Amino 4 hydroxy 6 hydroxymethyl 7 8 dihydropteridine diphosphate C7H8N5O8P2 → Dihydropteroate + Diphosphate | cytosol | 2.5.1.15 | - | -
DHFOR2: Dihydrofolate reductase | 7,8-Dihydrofolate + NADP+ ⇌ NADPH + Folate | cytosol | - | NZ_AAXG02000047_1_149 | -
FOLR2: Folate reductase | NADPH + Folate → 7,8-Dihydrofolate + NADP+ | cytosol | 1.5.1.3 | NZ_AAXG02000047_1_149 | -

Genes: NZ_AAXG02000032_1_147, NZ_AAXG02000047_1_149, NZ_AAXG02000006_1_69, NZ_AAXG02000001_1_42, NZ_AAXG02000005_1_35, NZ_AAXG02000012_1_181, NZ_AAXG02000032_1_294, NZ_AAXG02000012_1_203